iECO111_1330 (pascalaldo/bigg_models_data): Histidine metabolism
Organism: an organism or community that the file does not name
10 reactions and 9 genes.
The model file names no subsystems; reactions are grouped by the subsystem or pathway that their identifiers have in BiGG, VMH, KEGG or MetaCyc, so a group may be only a fragment of its pathway.

1. phosphoribosylpyrophosphate synthetase, EC 2.7.6.1
   ATP + alpha-D-Ribose 5-phosphate ⇌ AMP + H+ + 5-Phospho-alpha-D-ribose 1-diphosphate  (cytosol)
   Genes: ECO111_1536

2. ATP phosphoribosyltransferase, EC 2.4.2.17
   ATP + 5-Phospho-alpha-D-ribose 1-diphosphate → Diphosphate + 1-(5-Phosphoribosyl)-ATP  (cytosol)
   Genes: ECO111_2743

3. phosphoribosyl-ATP pyrophosphatase, EC 3.6.1.31
   H2O + 1-(5-Phosphoribosyl)-ATP → H+ + Diphosphate + 1-(5-Phosphoribosyl)-AMP  (cytosol)
   Genes: ECO111_2750

4. phosphoribosyl-AMP cyclohydrolase, EC 3.5.4.19
   H2O + 1-(5-Phosphoribosyl)-AMP → 1-(5-Phosphoribosyl)-5-[(5-phosphoribosylamino)methylideneamino]imidazole-4-carboxamide  (cytosol)
   Genes: ECO111_2750

5. 1-(5-phosphoribosyl)-5-[(5-phosphoribosylamino)methylideneamino)imidazole-4-carboxamide isomerase, EC 5.3.1.16
   1-(5-Phosphoribosyl)-5-[(5-phosphoribosylamino)methylideneamino]imidazole-4-carboxamide ⇌ 5-[(5-phospho-1-deoxyribulos-1-ylamino)methylideneamino]-1-(5-phosphoribosyl)imidazole-4-carboxamide  (cytosol)
   Genes: ECO111_2748

6. Imidazole-glycerol-3-phosphate synthase, EC 2.4.2.-, 4.1.3.-, 4.3.2.
   L-Glutamine + 5-[(5-phospho-1-deoxyribulos-1-ylamino)methylideneamino]-1-(5-phosphoribosyl)imidazole-4-carboxamide → 5-Amino-1-(5-Phospho-D-ribosyl)imidazole-4-carboxamide + D-erythro-1-(Imidazol-4-yl)glycerol 3-phosphate + L-Glutamate + H+  (cytosol)
   Genes: ECO111_2747 and ECO111_2749

7. imidazoleglycerol-phosphate dehydratase, EC 4.2.1.19
   D-erythro-1-(Imidazol-4-yl)glycerol 3-phosphate → H2O + 3-(Imidazol-4-yl)-2-oxopropyl phosphate  (cytosol)
   Genes: ECO111_2746

8. histidinol-phosphate transaminase, EC 2.6.1.9
   L-Glutamate + 3-(Imidazol-4-yl)-2-oxopropyl phosphate → 2-Oxoglutarate + L-Histidinol phosphate  (cytosol)
   Genes: ECO111_2745

9. histidinol-phosphatase, EC 3.1.3.15
   H2O + L-Histidinol phosphate → L-Histidinol + Phosphate  (cytosol)
   Genes: ECO111_2746

10. histidinol dehydrogenase, EC 1.1.1.23
   H2O + L-Histidinol + 2 NAD+ → 3 H+ + L-Histidine + 2 NADH  (cytosol)
   Genes: ECO111_2744

Genes: ECO111_2743, ECO111_2744, ECO111_2746, ECO111_2745, ECO111_2747, ECO111_2749, ECO111_2750, ECO111_2748, ECO111_1536